Metabolic pathways - Maribacter sp. 1_2014MBL_MicDiv (part 3 of 7)
KEGG pathway marm01100
Organism: Maribacter sp. 1_2014MBL_MicDiv (Prokaryotes > Bacteria > Bacteroidota > Maribacter)
The steps and any description are KEGG's general ones. This genome's genes are matched to them by orthology.

Proline biosynthesis, glutamate => proline (module M00015, complete in this genome)
Step 1: L-Glutamate <=> L-Glutamyl 5-phosphate. ATP + L-Glutamate <=> ADP + L-Glutamyl 5-phosphate (R00239, EC 2.7.2.11). Catalysed by glutamate 5-kinase: YQ22_05325, YQ22_05875.
Step 2: L-Glutamyl 5-phosphate <=> L-Glutamate 5-semialdehyde. L-Glutamate 5-semialdehyde + Orthophosphate + NADP+ <=> L-Glutamyl 5-phosphate + NADPH + H+ (R03313, EC 1.2.1.41). Catalysed by glutamate-5-semialdehyde dehydrogenase: YQ22_05330, YQ22_05870.
Step 3: L-Glutamate 5-semialdehyde <=> (S)-1-Pyrroline-5-carboxylate. L-Glutamate 5-semialdehyde <=> (S)-1-Pyrroline-5-carboxylate + H2O (R03314). Non-enzymatic.
Step 4: (S)-1-Pyrroline-5-carboxylate <=> L-Proline. Reaction R01251 (YQ22_05320, YQ22_05860), as in step 3 of module M00972.

Phosphatidylethanolamine (PE) biosynthesis, PA => PS => PE (module M00093, complete in this genome)
Step 1: Phosphatidate <=> CDP-diacylglycerol. CTP + Phosphatidate <=> Diphosphate + CDP-diacylglycerol (R01799, EC 2.7.7.41). Catalysed by phosphatidate cytidylyltransferase: YQ22_03465.
Step 2: CDP-diacylglycerol <=> Phosphatidylserine. CDP-diacylglycerol + L-Serine <=> CMP + Phosphatidylserine (R01800, EC 2.7.8.8). Catalysed by CDP-diacylglycerol---serine O-phosphatidyltransferase: YQ22_13765.
Step 3: Phosphatidylserine <=> Phosphatidylethanolamine. Phosphatidylserine <=> Phosphatidylethanolamine + CO2 (R02055, EC 4.1.1.65). Catalysed by phosphatidylserine decarboxylase: YQ22_03470.

GDP-Man biosynthesis, Fru-6P => GDP-Man (module M01000, complete in this genome)
Step 1: D-Fructose 6-phosphate <=> D-Mannose 6-phosphate. D-Mannose 6-phosphate <=> D-Fructose 6-phosphate (R00772, EC 5.3.1.8). Catalysed by mannose-6-phosphate isomerase: YQ22_03125, YQ22_05115.
Step 2: D-Mannose 6-phosphate <=> D-Mannose 1-phosphate (R01818, EC 5.4.2.8). Catalysed by phosphomannomutase: YQ22_18335.
Step 3: D-Mannose 1-phosphate <=> GDP-mannose. GTP + D-Mannose 1-phosphate <=> Diphosphate + GDP-mannose (R00885, EC 2.7.7.13). Catalysed by mannose-1-phosphate guanylyltransferase: YQ22_04450.

Phosphate acetyltransferase-acetate kinase pathway, acetyl-CoA => acetate (module M00579, complete in this genome)
Step 1: Acetyl-CoA <=> Acetyl phosphate. Acetyl-CoA + Orthophosphate <=> CoA + Acetyl phosphate (R00230, EC 2.3.1.8). Catalysed by phosphate acetyltransferase: YQ22_01655.
Step 2: Acetyl phosphate <=> Acetate. ATP + Acetate <=> ADP + Acetyl phosphate (R00315, EC 2.7.2.1). Catalysed by acetate kinase: YQ22_01660.

GDP-L-Fuc biosynthesis, GDP-Man => GDP-L-Fuc (module M01016, complete in this genome)
Step 1: GDP-mannose <=> GDP-4-dehydro-6-deoxy-D-mannose. GDP-mannose <=> GDP-4-dehydro-6-deoxy-D-mannose + H2O (R00888, EC 4.2.1.47). Catalysed by GDPmannose 4,6-dehydratase: YQ22_10245.
Step 2: GDP-4-dehydro-6-deoxy-D-mannose <=> GDP-L-fucose. GDP-L-fucose + NADP+ <=> GDP-4-dehydro-6-deoxy-D-mannose + NADPH + H+ (R05692, EC 1.1.1.271). Catalysed by GDP-L-fucose synthase: YQ22_10240.

UDP-GlcA/GalA biosynthesis, UDP-Glc => UDP-GlcA => UDP-GalA (module M00999, complete in this genome)
Step 1: UDP-glucose <=> UDP-glucuronate. UDP-glucose + H2O + 2 NAD+ <=> UDP-glucuronate + 2 NADH + 2 H+ (R00286, EC 1.1.1.22). Catalysed by UDPglucose 6-dehydrogenase: YQ22_14985.
Step 2: UDP-glucuronate <=> UDP-D-galacturonate (R01385, EC 5.1.3.6). Catalysed by UDP-glucuronate 4-epimerase: YQ22_14980.

UDP-Galf biosynthesis, UDP-Glc => UDP-Galf (module M01004, complete in this genome)
Step 1: UDP-glucose <=> UDP-alpha-D-galactose (R00291, EC 5.1.3.2). Catalysed by UDP-glucose 4-epimerase: YQ22_10830.
Step 2: UDP-alpha-D-galactose <=> UDP-alpha-D-galactofuranose (R00505, EC 5.4.99.9). Catalysed by UDP-galactopyranose mutase: YQ22_13520.

beta-Oxidation (module M00087, partly present)
Step 1: Palmitoyl-CoA <=> trans-Hexadec-2-enoyl-CoA. Palmitoyl-CoA + FAD <=> trans-Hexadec-2-enoyl-CoA + FADH2 (R01279, EC 1.3.3.6). Catalysed by acyl-CoA oxidase: YQ22_11090.
Step 2: trans-Hexadec-2-enoyl-CoA <=> (S)-3-Hydroxyhexadecanoyl-CoA. Reaction R04738. No gene is listed for this step.
Step 3: (S)-3-Hydroxyhexadecanoyl-CoA <=> 3-Oxopalmitoyl-CoA. (S)-3-Hydroxyhexadecanoyl-CoA + NAD+ <=> 3-Oxopalmitoyl-CoA + NADH + H+ (R04737, EC 1.1.1.35). Catalysed by 3-hydroxyacyl-CoA dehydrogenase: YQ22_00515.
Step 4: 3-Oxopalmitoyl-CoA <=> Tetradecanoyl-CoA + Acetyl-CoA. Tetradecanoyl-CoA + Acetyl-CoA <=> CoA + 3-Oxopalmitoyl-CoA (R03991, EC 2.3.1.16). Catalysed by acetyl-CoA acyltransferase: YQ22_00520.
Step 5: Tetradecanoyl-CoA <=> trans-Tetradec-2-enoyl-CoA. Tetradecanoyl-CoA + FAD <=> trans-Tetradec-2-enoyl-CoA + FADH2 (R03990, EC 1.3.3.6). Catalysed by acyl-CoA oxidase: YQ22_11090.
Step 6: trans-Tetradec-2-enoyl-CoA <=> (S)-3-Hydroxytetradecanoyl-CoA. Reaction R04740. No gene is listed for this step.
Step 7: (S)-3-Hydroxytetradecanoyl-CoA <=> 3-Oxotetradecanoyl-CoA. (S)-3-Hydroxytetradecanoyl-CoA + NAD+ <=> 3-Oxotetradecanoyl-CoA + NADH (R04739, EC 1.1.1.35). Catalysed by 3-hydroxyacyl-CoA dehydrogenase: YQ22_00515.
Step 8: 3-Oxotetradecanoyl-CoA <=> Lauroyl-CoA + Acetyl-CoA. Lauroyl-CoA + Acetyl-CoA <=> CoA + 3-Oxotetradecanoyl-CoA (R03858, EC 2.3.1.16). Catalysed by acetyl-CoA acyltransferase: YQ22_00520.
Step 9: Lauroyl-CoA <=> 2-trans-Dodecenoyl-CoA. Lauroyl-CoA + FAD <=> 2-trans-Dodecenoyl-CoA + FADH2 (R03857, EC 1.3.3.6). Catalysed by acyl-CoA oxidase: YQ22_11090.
Step 10: 2-trans-Dodecenoyl-CoA <=> (S)-3-Hydroxydodecanoyl-CoA. Reaction R04170. No gene is listed for this step.
Step 11: (S)-3-Hydroxydodecanoyl-CoA <=> 3-Oxododecanoyl-CoA. (S)-3-Hydroxydodecanoyl-CoA + NAD+ <=> 3-Oxododecanoyl-CoA + NADH + H+ (R04741, EC 1.1.1.35). Catalysed by 3-hydroxyacyl-CoA dehydrogenase: YQ22_00515.
Step 12: 3-Oxododecanoyl-CoA <=> Decanoyl-CoA + Acetyl-CoA. Decanoyl-CoA + Acetyl-CoA <=> CoA + 3-Oxododecanoyl-CoA (R04742, EC 2.3.1.16). Catalysed by acetyl-CoA acyltransferase: YQ22_00520.
Step 13: Decanoyl-CoA <=> trans-Dec-2-enoyl-CoA. Decanoyl-CoA + FAD <=> trans-Dec-2-enoyl-CoA + FADH2 (R04754, EC 1.3.3.6). Catalysed by acyl-CoA oxidase: YQ22_11090.
Step 14: trans-Dec-2-enoyl-CoA <=> (S)-Hydroxydecanoyl-CoA. Reaction R04744. No gene is listed for this step.
Step 15: (S)-Hydroxydecanoyl-CoA <=> 3-Oxodecanoyl-CoA. (S)-Hydroxydecanoyl-CoA + NAD+ <=> 3-Oxodecanoyl-CoA + NADH + H+ (R04743, EC 1.1.1.35). Catalysed by 3-hydroxyacyl-CoA dehydrogenase: YQ22_00515.
Step 16: 3-Oxodecanoyl-CoA <=> Octanoyl-CoA + Acetyl-CoA. Octanoyl-CoA + Acetyl-CoA <=> CoA + 3-Oxodecanoyl-CoA (R03778, EC 2.3.1.16). Catalysed by acetyl-CoA acyltransferase: YQ22_00520.
Step 17: Octanoyl-CoA <=> trans-Oct-2-enoyl-CoA. Octanoyl-CoA + FAD <=> trans-Oct-2-enoyl-CoA + FADH2 (R03777, EC 1.3.3.6). Catalysed by acyl-CoA oxidase: YQ22_11090.
Step 18: trans-Oct-2-enoyl-CoA <=> (S)-3-Hydroxyoctanoyl-CoA. Reaction R04746. No gene is listed for this step.
Step 19: (S)-3-Hydroxyoctanoyl-CoA <=> 3-Oxooctanoyl-CoA. (S)-3-Hydroxyoctanoyl-CoA + NAD+ <=> 3-Oxooctanoyl-CoA + NADH + H+ (R04745, EC 1.1.1.35). Catalysed by 3-hydroxyacyl-CoA dehydrogenase: YQ22_00515.
Step 20: 3-Oxooctanoyl-CoA <=> Hexanoyl-CoA + Acetyl-CoA. Hexanoyl-CoA + Acetyl-CoA <=> CoA + 3-Oxooctanoyl-CoA (R04747, EC 2.3.1.16). Catalysed by acetyl-CoA acyltransferase: YQ22_00520.
Step 21: Hexanoyl-CoA <=> trans-Hex-2-enoyl-CoA. Hexanoyl-CoA + FAD <=> trans-Hex-2-enoyl-CoA + FADH2 (R04751, EC 1.3.3.6). Catalysed by acyl-CoA oxidase: YQ22_11090.
Step 22: trans-Hex-2-enoyl-CoA <=> (S)-Hydroxyhexanoyl-CoA. Reaction R04749. No gene is listed for this step.
Step 23: (S)-Hydroxyhexanoyl-CoA <=> 3-Oxohexanoyl-CoA. (S)-Hydroxyhexanoyl-CoA + NAD+ <=> 3-Oxohexanoyl-CoA + NADH + H+ (R04748, EC 1.1.1.35). Catalysed by 3-hydroxyacyl-CoA dehydrogenase: YQ22_00515.
Step 24: 3-Oxohexanoyl-CoA <=> Butanoyl-CoA + Acetyl-CoA. Acetyl-CoA + Butanoyl-CoA <=> CoA + 3-Oxohexanoyl-CoA (R01177, EC 2.3.1.16, 2.3.1.9). Catalysed by acetyl-CoA C-acetyltransferase: YQ22_02395; acetyl-CoA acyltransferase: YQ22_00520.
Step 25: Butanoyl-CoA <=> Crotonoyl-CoA. Butanoyl-CoA + FAD <=> FADH2 + Crotonoyl-CoA (R01175, EC 1.3.3.6). Catalysed by acyl-CoA oxidase: YQ22_11090.
Step 26: Crotonoyl-CoA <=> (S)-3-Hydroxybutanoyl-CoA. (S)-3-Hydroxybutanoyl-CoA <=> Crotonoyl-CoA + H2O (R03026, EC 4.2.1.150). Catalysed by short-chain-enoyl-CoA hydratase: YQ22_09140.
Step 27: (S)-3-Hydroxybutanoyl-CoA <=> Acetoacetyl-CoA. (S)-3-Hydroxybutanoyl-CoA + NAD+ <=> Acetoacetyl-CoA + NADH + H+ (R01975, EC 1.1.1.35). Catalysed by 3-hydroxyacyl-CoA dehydrogenase: YQ22_00515.
Step 28: Acetoacetyl-CoA <=> Acetyl-CoA. 2 Acetyl-CoA <=> CoA + Acetoacetyl-CoA (R00238, EC 2.3.1.16, 2.3.1.9). Catalysed by acetyl-CoA C-acetyltransferase: YQ22_02395; acetyl-CoA acyltransferase: YQ22_00520.

Tetrahydrofolate biosynthesis, GTP => THF (module M00126, partly present)
Step 1: GTP <=> Formamidopyrimidine nucleoside triphosphate. GTP + H2O <=> Formamidopyrimidine nucleoside triphosphate (R00428, EC 3.5.4.16). Catalysed by GTP cyclohydrolase IA: YQ22_12740, YQ22_16635, YQ22_17890.
Step 2: Formamidopyrimidine nucleoside triphosphate <=> 2,5-Diaminopyrimidine nucleoside triphosphate. Formamidopyrimidine nucleoside triphosphate + H2O <=> 2,5-Diaminopyrimidine nucleoside triphosphate + Formate (R05046, EC 3.5.4.16). Catalysed by GTP cyclohydrolase IA: YQ22_12740, YQ22_16635, YQ22_17890.
Step 3: 2,5-Diaminopyrimidine nucleoside triphosphate <=> 2,5-Diamino-6-(5'-triphosphoryl-3',4'-trihydroxy-2'-oxopentyl)-amino-4-oxopyrimidine (R05048, EC 3.5.4.16). Catalysed by GTP cyclohydrolase IA: YQ22_12740, YQ22_16635, YQ22_17890.
Step 4: 2,5-Diamino-6-(5'-triphosphoryl-3',4'-trihydroxy-2'-oxopentyl)-amino-4-oxopyrimidine <=> 7,8-Dihydroneopterin 3'-triphosphate. 7,8-Dihydroneopterin 3'-triphosphate + H2O <=> 2,5-Diamino-6-(5'-triphosphoryl-3',4'-trihydroxy-2'-oxopentyl)-amino-4-oxopyrimidine (R04639, EC 3.5.4.16). Catalysed by GTP cyclohydrolase IA: YQ22_12740, YQ22_16635, YQ22_17890.
Step 5: 7,8-Dihydroneopterin 3'-triphosphate <=> Dihydroneopterin phosphate. Reaction R04638. No gene is listed for this step.
Step 6: Dihydroneopterin phosphate <=> 7,8-Dihydroneopterin. Reaction R04621. No gene is listed for this step.
Alternative to steps 5-6: 7,8-Dihydroneopterin 3'-triphosphate <=> 7,8-Dihydroneopterin. 7,8-Dihydroneopterin 3'-triphosphate + 3 H2O <=> 7,8-Dihydroneopterin + 3 Orthophosphate (R04620, EC 3.1.3.1). Catalysed by alkaline phosphatase: YQ22_12180, YQ22_12205; alkaline phosphatase D: YQ22_13795, YQ22_14540.
Step 7: 7,8-Dihydroneopterin <=> 6-(Hydroxymethyl)-7,8-dihydropterin. 7,8-Dihydroneopterin <=> Glycolaldehyde + 6-(Hydroxymethyl)-7,8-dihydropterin (R03504, EC 4.1.2.25). Catalysed by 7,8-dihydroneopterin aldolase/epimerase/oxygenase: YQ22_08250.
Step 8: 6-(Hydroxymethyl)-7,8-dihydropterin <=> 6-Hydroxymethyl-7,8-dihydropterin diphosphate. Reaction R03503. No gene is listed for this step.
Step 9: From the product of step 7: 6-(Hydroxymethyl)-7,8-dihydropterin <=> Dihydropteroate. 6-(Hydroxymethyl)-7,8-dihydropterin + 4-Aminobenzoate <=> Dihydropteroate + H2O (R03066, EC 2.5.1.15). Catalysed by dihydropteroate synthase: YQ22_12835.
Step 10: From the product of step 8: 6-Hydroxymethyl-7,8-dihydropterin diphosphate <=> Dihydropteroate. 6-Hydroxymethyl-7,8-dihydropterin diphosphate + 4-Aminobenzoate <=> Diphosphate + Dihydropteroate (R03067, EC 2.5.1.15). Catalysed by dihydropteroate synthase: YQ22_12835.
Step 11: Dihydropteroate <=> Dihydrofolate. ATP + Dihydropteroate + L-Glutamate <=> ADP + Orthophosphate + Dihydrofolate (R02237, EC 6.3.2.12, 6.3.2.17). Catalysed by dihydrofolate synthase / folylpolyglutamate synthase: YQ22_04550.
Step 12: Dihydrofolate <=> Tetrahydrofolate. Tetrahydrofolate + NAD+ <=> Dihydrofolate + NADH + H+ (R00936, EC 1.5.1.3). Catalysed by dihydrofolate reductase: YQ22_04420. Alternatively: Tetrahydrofolate + NADP+ <=> Dihydrofolate + NADPH + H+ (R00939, EC 1.5.1.3). Catalysed by dihydrofolate reductase: YQ22_04420.

KDO2-lipid A biosynthesis, Raetz pathway, LpxL-LpxM type (module M00060, partly present)
Step 1: UDP-N-acetyl-alpha-D-glucosamine <=> UDP-3-O-(3-hydroxytetradecanoyl)-N-acetylglucosamine. (3R)-3-Hydroxytetradecanoyl-[acyl-carrier protein] + UDP-N-acetyl-alpha-D-glucosamine <=> Acyl-carrier protein + UDP-3-O-(3-hydroxytetradecanoyl)-N-acetylglucosamine (R04567, EC 2.3.1.129). Catalysed by UDP-N-acetylglucosamine acyltransferase: YQ22_16840.
Step 2: UDP-3-O-(3-hydroxytetradecanoyl)-N-acetylglucosamine <=> UDP-3-O-(3-hydroxytetradecanoyl)-D-glucosamine. UDP-3-O-(3-hydroxytetradecanoyl)-N-acetylglucosamine + H2O <=> UDP-3-O-(3-hydroxytetradecanoyl)-D-glucosamine + Acetate (R04587, EC 3.5.1.108). Catalysed by UDP-3-O-[3-hydroxymyristoyl] N-acetylglucosamine deacetylase / 3-hydroxyacyl-[acyl-carrier-protein] dehydratase: YQ22_16835.
Step 3: UDP-3-O-(3-hydroxytetradecanoyl)-D-glucosamine <=> UDP-2,3-bis(3-hydroxytetradecanoyl)glucosamine. UDP-3-O-(3-hydroxytetradecanoyl)-D-glucosamine + (3R)-3-Hydroxytetradecanoyl-[acyl-carrier protein] <=> UDP-2,3-bis(3-hydroxytetradecanoyl)glucosamine + Acyl-carrier protein (R04550, EC 2.3.1.191). Catalysed by UDP-3-O-[3-hydroxymyristoyl] glucosamine N-acyltransferase: YQ22_16830, YQ22_16850.
Step 4: UDP-2,3-bis(3-hydroxytetradecanoyl)glucosamine <=> Lipid X. UDP-2,3-bis(3-hydroxytetradecanoyl)glucosamine + H2O <=> UMP + Lipid X (R04549, EC 3.6.1.54). Catalysed by UDP-2,3-diacylglucosamine hydrolase: YQ22_07450.
Step 5: UDP-2,3-bis(3-hydroxytetradecanoyl)glucosamine + Lipid X <=> Lipid A disaccharide. UDP-2,3-bis(3-hydroxytetradecanoyl)glucosamine + Lipid X <=> UDP + Lipid A disaccharide (R04606, EC 2.4.1.182). Catalysed by lipid-A-disaccharide synthase: YQ22_05645.
Step 6: Lipid A disaccharide <=> 2,3,2'3'-Tetrakis(3-hydroxytetradecanoyl)-D-glucosaminyl-1,6-beta-D-glucosamine 1,4'-bisphosphate. ATP + Lipid A disaccharide <=> ADP + 2,3,2'3'-Tetrakis(3-hydroxytetradecanoyl)-D-glucosaminyl-1,6-beta-D-glucosamine 1,4'-bisphosphate (R04657, EC 2.7.1.130). Catalysed by tetraacyldisaccharide 4'-kinase: YQ22_03560.
Step 7: 2,3,2'3'-Tetrakis(3-hydroxytetradecanoyl)-D-glucosaminyl-1,6-beta-D-glucosamine 1,4'-bisphosphate <=> 3-Deoxy-D-manno-octulosonyl-lipid IV(A). 2,3,2'3'-Tetrakis(3-hydroxytetradecanoyl)-D-glucosaminyl-1,6-beta-D-glucosamine 1,4'-bisphosphate + CMP-3-deoxy-D-manno-octulosonate <=> 3-Deoxy-D-manno-octulosonyl-lipid IV(A) + CMP (R04658, EC 2.4.99.12). Catalysed by 3-deoxy-D-manno-octulosonic-acid transferase: YQ22_10820.
Step 8: 3-Deoxy-D-manno-octulosonyl-lipid IV(A) <=> KDO2-lipid IVA. 3-Deoxy-D-manno-octulosonyl-lipid IV(A) + CMP-3-deoxy-D-manno-octulosonate <=> KDO2-lipid IVA + CMP (R05074, EC 2.4.99.13). Catalysed by 3-deoxy-D-manno-octulosonic-acid transferase: YQ22_10820.
Step 9: KDO2-lipid IVA <=> Lauroyl-KDO2-lipid IV(A). Dodecanoyl-[acyl-carrier protein] + KDO2-lipid IVA <=> Lauroyl-KDO2-lipid IV(A) + Acyl-carrier protein (R05146, EC 2.3.1.241). Catalysed by Kdo2-lipid IVA lauroyltransferase/acyltransferase: YQ22_11950.
Step 10: Lauroyl-KDO2-lipid IV(A) <=> KDO2-lipid A. Reaction R05075. No gene is listed for this step.

Lysine biosynthesis, succinyl-DAP pathway, aspartate => lysine (module M00016, partly present)
Step 1: L-Aspartate <=> 4-Phospho-L-aspartate. Reaction R00480 (YQ22_10070, YQ22_02430, YQ22_04280), as in step 1 of module M00527.
Step 2: 4-Phospho-L-aspartate <=> L-Aspartate 4-semialdehyde. Reaction R02291 (YQ22_07560), as in step 2 of module M00527.
Step 3: L-Aspartate 4-semialdehyde <=> (2S,4S)-4-Hydroxy-2,3,4,5-tetrahydrodipicolinate. Reaction R10147 (YQ22_18660), as in step 3 of module M00527.
Step 4: (2S,4S)-4-Hydroxy-2,3,4,5-tetrahydrodipicolinate <=> 2,3,4,5-Tetrahydrodipicolinate. Reaction R04198 (YQ22_14615), as in step 4 of module M00527. Alternatively: Reaction R04199 (YQ22_14615), as in step 4 of module M00527.
Step 5: 2,3,4,5-Tetrahydrodipicolinate <=> N-Succinyl-2-L-amino-6-oxoheptanedioate. Succinyl-CoA + 2,3,4,5-Tetrahydrodipicolinate + H2O <=> CoA + N-Succinyl-2-L-amino-6-oxoheptanedioate (R04365, EC 2.3.1.117). Catalysed by 2,3,4,5-tetrahydropyridine-2,6-dicarboxylate N-succinyltransferase: YQ22_13530.
Step 6: N-Succinyl-2-L-amino-6-oxoheptanedioate <=> N-Succinyl-LL-2,6-diaminoheptanedioate. N-Succinyl-LL-2,6-diaminoheptanedioate + 2-Oxoglutarate <=> N-Succinyl-2-L-amino-6-oxoheptanedioate + L-Glutamate (R04475, EC 2.6.1.17). Catalysed by acetylornithine/N-succinyldiaminopimelate aminotransferase: YQ22_05865, YQ22_14395.
Step 7: N-Succinyl-LL-2,6-diaminoheptanedioate <=> LL-2,6-Diaminoheptanedioate. Reaction R02734. No gene is listed for this step.
Step 8: LL-2,6-Diaminoheptanedioate <=> meso-2,6-Diaminoheptanedioate. Reaction R02735 (YQ22_00035), as in step 6 of module M00527.
Step 9: meso-2,6-Diaminoheptanedioate <=> L-Lysine. Reaction R00451 (YQ22_01600, YQ22_13395), as in step 7 of module M00527.

Reductive citrate cycle (Arnon-Buchanan cycle) (module M00173, partly present)
Step 1: Acetyl-CoA <=> Pyruvate. Reaction R01196 or R10866. No gene is listed for this step.
Step 2: Pyruvate <=> Phosphoenolpyruvate. Reaction R00199 or R00206. No gene is listed for this step.
Step 3: Phosphoenolpyruvate <=> Oxaloacetate. Orthophosphate + Oxaloacetate <=> H2O + Phosphoenolpyruvate + CO2 (R00345, EC 4.1.1.31). Catalysed by phosphoenolpyruvate carboxylase: YQ22_03370.
Alternative to steps 2-3: Pyruvate <=> Oxaloacetate. ATP + Pyruvate + HCO3- <=> ADP + Orthophosphate + Oxaloacetate (R00344, EC 6.4.1.1). Catalysed by pyruvate carboxylase: YQ22_13760.
Step 4: Oxaloacetate <=> (S)-Malate. Reaction R00342 (YQ22_12685), as in step 10 of module M00009.
Step 5: (S)-Malate <=> Fumarate. Reaction R01082 (fumC), as in step 9 of module M00009.
Step 6: Fumarate <=> Succinate. Reaction R02164 (sdhA, YQ22_08725, YQ22_08735), as in step 8 of module M00009.
Step 7: Succinate <=> Succinyl-CoA. Reaction R00405 (YQ22_16855, sucC), as in step 7 of module M00009.
Step 8: Succinyl-CoA <=> 2-Oxoglutarate. Reaction R01197. No gene is listed for this step.
Step 9: 2-Oxoglutarate <=> Isocitrate. Reaction R00267 (YQ22_00070), as in step 3 of module M00009.
Step 10: Isocitrate <=> cis-Aconitate. Reaction R01900 (YQ22_13875, YQ22_13880), as in step 2 of module M00009.
Step 11: cis-Aconitate <=> Citrate. Reaction R01325 (YQ22_13875, YQ22_13880), as in step 2 of module M00009.
Step 12: Citrate <=> (3S)-Citryl-CoA. Reaction R01322. No gene is listed for this step.
Step 13: (3S)-Citryl-CoA <=> Oxaloacetate + Acetyl-CoA. Reaction R00354. No gene is listed for this step.

Riboflavin biosynthesis, plants and bacteria, GTP => riboflavin/FMN/FAD (module M00125, partly present)
Step 1: GTP <=> 2,5-Diamino-6-(5-phospho-D-ribosylamino)pyrimidin-4(3H)-one. GTP + 4 H2O <=> Formate + 2,5-Diamino-6-(5-phospho-D-ribosylamino)pyrimidin-4(3H)-one + 2 Orthophosphate (R00425, EC 3.5.4.25). Catalysed by 3,4-dihydroxy 2-butanone 4-phosphate synthase / GTP cyclohydrolase II: YQ22_15675.
Step 2: 2,5-Diamino-6-(5-phospho-D-ribosylamino)pyrimidin-4(3H)-one <=> 5-Amino-6-(5'-phosphoribosylamino)uracil. 2,5-Diamino-6-(5-phospho-D-ribosylamino)pyrimidin-4(3H)-one + H2O <=> 5-Amino-6-(5'-phosphoribosylamino)uracil + Ammonia (R03459, EC 3.5.4.26). Catalysed by diaminohydroxyphosphoribosylaminopyrimidine deaminase / 5-amino-6-(5-phosphoribosylamino)uracil reductase: YQ22_18745.
Step 3: 5-Amino-6-(5'-phosphoribosylamino)uracil <=> 5-Amino-6-(5'-phospho-D-ribitylamino)uracil. 5-Amino-6-(5'-phospho-D-ribitylamino)uracil + NADP+ <=> 5-Amino-6-(5'-phosphoribosylamino)uracil + NADPH + H+ (R03458, EC 1.1.1.193). Catalysed by diaminohydroxyphosphoribosylaminopyrimidine deaminase / 5-amino-6-(5-phosphoribosylamino)uracil reductase: YQ22_18745.
Step 4: 5-Amino-6-(5'-phospho-D-ribitylamino)uracil <=> 5-Amino-6-(1-D-ribitylamino)uracil. Reaction R07280. No gene is listed for this step.
Step 5: New starting compound: D-Ribulose 5-phosphate <=> L-3,4-Dihydroxybutan-2-one 4-phosphate. D-Ribulose 5-phosphate <=> L-3,4-Dihydroxybutan-2-one 4-phosphate + Formate (R07281, EC 4.1.99.12). Catalysed by 3,4-dihydroxy 2-butanone 4-phosphate synthase / GTP cyclohydrolase II: YQ22_15675.
Step 6: 5-Amino-6-(1-D-ribitylamino)uracil + L-3,4-Dihydroxybutan-2-one 4-phosphate <=> 6,7-Dimethyl-8-(D-ribityl)lumazine. 5-Amino-6-(1-D-ribitylamino)uracil + L-3,4-Dihydroxybutan-2-one 4-phosphate <=> 6,7-Dimethyl-8-(D-ribityl)lumazine + 2 H2O + Orthophosphate (R04457, EC 2.5.1.78). Catalysed by 6,7-dimethyl-8-ribityllumazine synthase: YQ22_14570.
Step 7: 6,7-Dimethyl-8-(D-ribityl)lumazine <=> Riboflavin. 2 6,7-Dimethyl-8-(D-ribityl)lumazine <=> Riboflavin + 5-Amino-6-(1-D-ribitylamino)uracil (R00066, EC 2.5.1.9). Catalysed by riboflavin synthase: YQ22_07630.
Step 8: Riboflavin <=> FMN. ATP + Riboflavin <=> ADP + FMN (R00549, EC 2.7.1.26). Catalysed by riboflavin kinase / FMN adenylyltransferase: YQ22_10155.
Step 9: FMN <=> FAD. ATP + FMN <=> Diphosphate + FAD (R00161, EC 2.7.7.2). Catalysed by riboflavin kinase / FMN adenylyltransferase: YQ22_10155.

Menaquinone biosynthesis, chorismate (+ polyprenyl-PP) => menaquinol (module M00116, partly present)
Step 1: Chorismate <=> Isochorismate (R01717, EC 5.4.4.2). Catalysed by isochorismate synthase: YQ22_15170.
Step 2: Isochorismate <=> 2-Succinyl-5-enolpyruvyl-6-hydroxy-3-cyclohexene-1-carboxylate. Isochorismate + 2-Oxoglutarate <=> 2-Succinyl-5-enolpyruvyl-6-hydroxy-3-cyclohexene-1-carboxylate + CO2 (R08165, EC 2.2.1.9). Catalysed by 2-succinyl-5-enolpyruvyl-6-hydroxy-3-cyclohexene-1-carboxylate synthase: YQ22_15175.
Step 3: 2-Succinyl-5-enolpyruvyl-6-hydroxy-3-cyclohexene-1-carboxylate <=> (1R,6R)-6-Hydroxy-2-succinylcyclohexa-2,4-diene-1-carboxylate. Reaction R08166. No gene is listed for this step.
Step 4: (1R,6R)-6-Hydroxy-2-succinylcyclohexa-2,4-diene-1-carboxylate <=> 2-Succinylbenzoate. 2-Succinylbenzoate + H2O <=> (1R,6R)-6-Hydroxy-2-succinylcyclohexa-2,4-diene-1-carboxylate (R04031, EC 4.2.1.113). Catalysed by o-succinylbenzoate synthase: YQ22_15215.
Step 5: 2-Succinylbenzoate <=> 2-Succinylbenzoyl-CoA. ATP + 2-Succinylbenzoate + CoA <=> AMP + Diphosphate + 2-Succinylbenzoyl-CoA (R04030, EC 6.2.1.26). Catalysed by o-succinylbenzoate---CoA ligase: YQ22_15225.
Step 6: 2-Succinylbenzoyl-CoA <=> 1,4-Dihydroxy-2-naphthoyl-CoA. 2-Succinylbenzoyl-CoA <=> 1,4-Dihydroxy-2-naphthoyl-CoA + H2O (R07263, EC 4.1.3.36). Catalysed by naphthoate synthase: YQ22_17300.
Step 7: 1,4-Dihydroxy-2-naphthoyl-CoA <=> 1,4-Dihydroxy-2-naphthoate. 1,4-Dihydroxy-2-naphthoyl-CoA + H2O <=> 1,4-Dihydroxy-2-naphthoate + CoA (R07262, EC 3.1.2.28). Catalysed by 1,4-dihydroxy-2-naphthoyl-CoA hydrolase: YQ22_15165.
Step 8: 1,4-Dihydroxy-2-naphthoate + all-trans-Polyprenyl diphosphate <=> Demethylmenaquinol. all-trans-Polyprenyl diphosphate + 1,4-Dihydroxy-2-naphthoate <=> Demethylmenaquinol + Diphosphate + CO2 (R10757, EC 2.5.1.74). Catalysed by 1,4-dihydroxy-2-naphthoate polyprenyltransferase: YQ22_15195.
Step 9: Demethylmenaquinol <=> Menaquinol. Demethylmenaquinol + S-Adenosyl-L-methionine <=> Menaquinol + S-Adenosyl-L-homocysteine (R09736, EC 2.1.1.163). Catalysed by demethylmenaquinone methyltransferase / 2-methoxy-6-polyprenyl-1,4-benzoquinol methylase: YQ22_03845.

Methionine biosynthesis, aspartate => homoserine => methionine (module M00017, partly present)
Step 1: L-Aspartate <=> 4-Phospho-L-aspartate. Reaction R00480 (YQ22_10070, YQ22_02430, YQ22_04280), as in step 1 of module M00527.
Step 2: 4-Phospho-L-aspartate <=> L-Aspartate 4-semialdehyde. Reaction R02291 (YQ22_07560), as in step 2 of module M00527.
Step 3: L-Aspartate 4-semialdehyde <=> L-Homoserine. Reaction R01773 (YQ22_02430, YQ22_04280), as in step 3 of module M00018. Alternatively: Reaction R01775 (YQ22_02430, YQ22_04280), as in step 3 of module M00018.
Step 4: L-Homoserine <=> O-Succinyl-L-homoserine. Reaction R01777. No gene is listed for this step.
Step 5: O-Succinyl-L-homoserine <=> L-Cystathionine. Reaction R03260. No gene is listed for this step.
Step 6: From the product of step 3: L-Homoserine <=> O-Phospho-L-homoserine. Reaction R01771 (YQ22_02435), as in step 4 of module M00018.
Step 7: O-Phospho-L-homoserine <=> L-Cystathionine. Reaction R13363. No gene is listed for this step.
Step 8: L-Cystathionine <=> L-Homocysteine. L-Cystathionine + H2O <=> L-Homocysteine + Ammonia + Pyruvate (R01286, EC 4.4.1.13). Catalysed by cysteine-S-conjugate beta-lyase: YQ22_06935.
Step 9: L-Homocysteine <=> L-Methionine. 5-Methyltetrahydrofolate + L-Homocysteine <=> Tetrahydrofolate + L-Methionine (R00946, EC 2.1.1.13). Catalysed by 5-methyltetrahydrofolate--homocysteine methyltransferase: YQ22_04220. Alternatively: 5-Methyltetrahydropteroyltri-L-glutamate + L-Homocysteine <=> Tetrahydropteroyltri-L-glutamate + L-Methionine (R04405, EC 2.1.1.14). Catalysed by 5-methyltetrahydropteroyltriglutamate--homocysteine methyltransferase: YQ22_16335.

Pimeloyl-ACP biosynthesis, BioC-BioH pathway, malonyl-ACP => pimeloyl-ACP (module M00572, partly present)
Step 1: Malonyl-[acyl-carrier protein] <=> Malonyl-[acp] methyl ester. Reaction R09543. No gene is listed for this step.
Step 2: Malonyl-[acp] methyl ester <=> 3-Ketoglutaryl-[acp] methyl ester. Malonyl-[acp] methyl ester + Malonyl-[acyl-carrier protein] <=> 3-Ketoglutaryl-[acp] methyl ester + CO2 + Acyl-carrier protein (R10115, EC 2.3.1.179). Catalysed by 3-oxoacyl-[acyl-carrier-protein] synthase II: YQ22_07285, YQ22_18180.
Step 3: 3-Ketoglutaryl-[acp] methyl ester <=> 3-Hydroxyglutaryl-[acp] methyl ester. 3-Ketoglutaryl-[acp] methyl ester + NADPH + H+ <=> 3-Hydroxyglutaryl-[acp] methyl ester + NADP+ (R10116, EC 1.1.1.100). Catalysed by 3-oxoacyl-[acyl-carrier protein] reductase: YQ22_00110, YQ22_11645, YQ22_14885, YQ22_16860.
Step 4: 3-Hydroxyglutaryl-[acp] methyl ester <=> Enoylglutaryl-[acp] methyl ester. 3-Hydroxyglutaryl-[acp] methyl ester <=> Enoylglutaryl-[acp] methyl ester + H2O (R10117, EC 4.2.1.59). Catalysed by 3-hydroxyacyl-[acyl-carrier-protein] dehydratase: YQ22_18185.
Step 5: Enoylglutaryl-[acp] methyl ester <=> Glutaryl-[acp] methyl ester. Enoylglutaryl-[acp] methyl ester + NADPH + H+ <=> Glutaryl-[acp] methyl ester + NADP+ (R10118, EC 1.3.1.10). Catalysed by enoyl-[acyl-carrier protein] reductase I: YQ22_18630.
Step 6: Glutaryl-[acp] methyl ester <=> 3-Ketopimeloyl-[acp] methyl ester. Glutaryl-[acp] methyl ester + Malonyl-[acyl-carrier protein] <=> 3-Ketopimeloyl-[acp] methyl ester + CO2 + Acyl-carrier protein (R10119, EC 2.3.1.179). Catalysed by 3-oxoacyl-[acyl-carrier-protein] synthase II: YQ22_07285, YQ22_18180.
Step 7: 3-Ketopimeloyl-[acp] methyl ester <=> 3-Hydroxypimeloyl-[acp] methyl ester. 3-Ketopimeloyl-[acp] methyl ester + NADPH + H+ <=> 3-Hydroxypimeloyl-[acp] methyl ester + NADP+ (R10120, EC 1.1.1.100). Catalysed by 3-oxoacyl-[acyl-carrier protein] reductase: YQ22_00110, YQ22_11645, YQ22_14885, YQ22_16860.
Step 8: 3-Hydroxypimeloyl-[acp] methyl ester <=> Enoylpimeloyl-[acp] methyl ester. 3-Hydroxypimeloyl-[acp] methyl ester <=> Enoylpimeloyl-[acp] methyl ester + H2O (R10121, EC 4.2.1.59). Catalysed by 3-hydroxyacyl-[acyl-carrier-protein] dehydratase: YQ22_18185.
Step 9: Enoylpimeloyl-[acp] methyl ester <=> Pimeloyl-[acyl-carrier protein] methyl ester. Enoylpimeloyl-[acp] methyl ester + NADPH + H+ <=> Pimeloyl-[acyl-carrier protein] methyl ester + NADP+ (R10122, EC 1.3.1.10). Catalysed by enoyl-[acyl-carrier protein] reductase I: YQ22_18630.
Step 10: Pimeloyl-[acyl-carrier protein] methyl ester <=> Pimeloyl-[acyl-carrier protein]. Reaction R09725. No gene is listed for this step.

Siroheme biosynthesis, glutamyl-tRNA => siroheme (module M00846, partly present)
Step 1: L-Glutamyl-tRNA(Glu) <=> (S)-4-Amino-5-oxopentanoate. Reaction R04109 (YQ22_09010), as in step 2 of module M00121.
Step 2: (S)-4-Amino-5-oxopentanoate <=> 5-Aminolevulinate. Reaction R02272 (YQ22_04735), as in step 3 of module M00121.
Step 3: 5-Aminolevulinate <=> Porphobilinogen. Reaction R00036 (YQ22_08940), as in step 4 of module M00121.
Step 4: Porphobilinogen <=> Hydroxymethylbilane. Reaction R00084 (YQ22_09005), as in step 5 of module M00121.
Step 5: Hydroxymethylbilane <=> Uroporphyrinogen III. Reaction R03165 (YQ22_06295), as in step 6 of module M00121.
Step 6: Uroporphyrinogen III <=> Precorrin 2. 2 S-Adenosyl-L-methionine + Uroporphyrinogen III <=> 2 S-Adenosyl-L-homocysteine + Precorrin 2 (R03194, EC 2.1.1.107). Catalysed by uroporphyrin-III C-methyltransferase: YQ22_04230, YQ22_07805.
Step 7: Precorrin 2 <=> Sirohydrochlorin. Precorrin 2 + NAD+ <=> Sirohydrochlorin + NADH + H+ (R03947, EC 1.3.1.76). Catalysed by precorrin-2 dehydrogenase: YQ22_07830.
Step 8: Sirohydrochlorin <=> Siroheme. Reaction R02864. No gene is listed for this step.

NAD biosynthesis, tryptophan => quinolinate => NAD (module M00912, partly present)
Step 1: L-Tryptophan <=> L-Formylkynurenine. L-Tryptophan + Oxygen <=> L-Formylkynurenine (R00678, EC 1.13.11.11). Catalysed by tryptophan 2,3-dioxygenase: YQ22_06870.
Step 2: L-Formylkynurenine <=> L-Kynurenine. Reaction R01959. No gene is listed for this step.
Step 3: L-Kynurenine <=> 3-Hydroxy-L-kynurenine. L-Kynurenine + Oxygen + NADPH + H+ <=> 3-Hydroxy-L-kynurenine + NADP+ + H2O (R01960, EC 1.14.13.9). Catalysed by kynurenine 3-monooxygenase: YQ22_03575.
Step 4: 3-Hydroxy-L-kynurenine <=> 3-Hydroxyanthranilate. 3-Hydroxy-L-kynurenine + H2O <=> 3-Hydroxyanthranilate + L-Alanine (R02668, EC 3.7.1.3). Catalysed by kynureninase: YQ22_03650.
Step 5: 3-Hydroxyanthranilate <=> 2-Amino-3-carboxymuconate semialdehyde. 3-Hydroxyanthranilate + Oxygen <=> 2-Amino-3-carboxymuconate semialdehyde (R02665, EC 1.13.11.6). Catalysed by 3-hydroxyanthranilate 3,4-dioxygenase: YQ22_07065.
Step 6: 2-Amino-3-carboxymuconate semialdehyde <=> Quinolinate. Quinolinate + H2O <=> 2-Amino-3-carboxymuconate semialdehyde (R04293). Non-enzymatic.
Step 7: Quinolinate <=> Nicotinate D-ribonucleotide. Nicotinate D-ribonucleotide + Diphosphate + CO2 <=> Quinolinate + 5-Phospho-alpha-D-ribose 1-diphosphate (R03348, EC 2.4.2.19). Catalysed by nicotinate-nucleotide pyrophosphorylase (carboxylating): YQ22_00165.
